Path2Models BMID000000142318: Butirosin and neomycin biosynthesis
Organism: Staphylococcus lugdunensis (strain N920143)
1 reaction and 1 gene.
The model assigns no subsystems; reactions are grouped by the KEGG pathway of their KEGG reaction, so a group may be only a fragment of its pathway. Arrows are two-way because the pipeline did not curate directions.

1. ATP:D-glucose 6-phosphotransferase (MNXR2720_i), EC 2.7.1.1, 2.7.1.2
   H(+) + beta-D-glucose 6-phosphate(2-) + ADP ⇌ ATP + D-glucopyranose  (intracellular)
   Genes: SLUG_13640
   KEGG R00299